One subsystem of Path2Models BMID000000142296, a genome-scale metabolic model of Streptococcus suis SS12: 23 reactions and 12 genes.
The model assigns no subsystems; reactions are grouped by the KEGG pathway of their KEGG reaction, so a group may be only a fragment of its pathway. Arrows are two-way because the pipeline did not curate directions.

1. 5,10-Methylenetetrahydrofolate:dUMP C-methyltransferase, EC 2.1.1.45
   (6R)-5,10-methylenetetrahydrofolate + dUMP ⇌ dTMP + dihydrofolate(2-)  (intracellular)
   Genes: SSU12_0777

2. 5,6,7,8-tetrahydrofolate:NAD+ oxidoreductase, EC 1.5.1.3
   H(+) + NADH(2-) + dihydrofolate(2-) ⇌ (6S)-5,6,7,8-tetrahydrofolate + NAD(+)  (intracellular)
   Genes: SSU12_0778

3. dihydrofolate:NAD+ oxidoreductase, EC 1.5.1.3
   H(+) + NADH(2-) + folate ⇌ dihydrofolate(2-) + NAD(+)  (intracellular)
   Genes: SSU12_0778

4. 5,6,7,8-tetrahydrofolate:NADP+ oxidoreductase, EC 1.5.1.3
   H(+) + dihydrofolate(2-) + NADPH ⇌ NADP(+) + (6S)-5,6,7,8-tetrahydrofolate  (intracellular)
   Genes: SSU12_0778

5. dihydrofolate:NADP+ oxidoreductase, EC 1.5.1.3
   H(+) + NADPH + folate ⇌ dihydrofolate(2-) + NADP(+)  (intracellular)
   Genes: SSU12_0778

6. 5-methyltetrahydrofolate:NADP+ oxidoreductase, EC 1.5.1.20, 1.7.99.5
   H(+) + (6R)-5,10-methylenetetrahydrofolate + NADPH ⇌ 5-methyltetrahydrofolate(2-) + NADP(+)  (intracellular)
   Genes: SSU12_1717

7. 5-methyltetrahydrofolate:NAD+ oxidoreductase, EC 1.5.1.20
   H(+) + NADH(2-) + (6R)-5,10-methylenetetrahydrofolate ⇌ 5-methyltetrahydrofolate(2-) + NAD(+)  (intracellular)
   Genes: SSU12_1717

8. 5-Methyltetrahydrofolate:L-homocysteine S-methyltransferase, EC 2.1.1.13, 2.1.1.14
   L-methionine zwitterion + (6S)-5,6,7,8-tetrahydrofolate ⇌ homocysteine zwitterion + 5-methyltetrahydrofolate(2-)  (intracellular)
   Genes: SSU12_1716 or SSU12_1962

9. 5-methyltetrahydrofolate:ferredoxin oxidoreductase, EC 1.5.7.1
   2 H(+) + 2 reduced ferredoxin + (6R)-5,10-methylenetetrahydrofolate ⇌ 2 oxidized ferredoxin + 5-methyltetrahydrofolate(2-)  (intracellular)
   Genes: SSU12_1717

10. 5,6,7,8-tetrahydrofolate:NAD+ oxidoreductase, EC 1.5.1.3
   2 H(+) + 2 NADH(2-) + folate ⇌ (6S)-5,6,7,8-tetrahydrofolate + 2 NAD(+)  (intracellular)
   Genes: SSU12_0778

11. 5,10-methylenetetrahydrofolate:NAD+ oxidoreductase, EC 1.5.1.15, 1.5.1.5
   (6R)-5,10-methylenetetrahydrofolate + NAD(+) ⇌ NADH(2-) + (6R)-5,10-methenyltetrahydrofolate  (intracellular)
   Genes: SSU12_0457

12. R04326, EC 2.1.2.2
   H2O + N(1)-(5-phospho-D-ribosyl)glycinamide(1-) + (6R)-5,10-methenyltetrahydrofolate ⇌ 2 H(+) + N(2)-formyl-N(1)-(5-phospho-D-ribosyl)glycinamide(2-) + (6S)-5,6,7,8-tetrahydrofolate  (intracellular)
   Genes: SSU12_0031

13. 10-Formyltetrahydrofolate:5'-phosphoribosylglycinamide formyltransferase, EC 2.1.2.2
   H(+) + N(2)-formyl-N(1)-(5-phospho-D-ribosyl)glycinamide(2-) + (6S)-5,6,7,8-tetrahydrofolate ⇌ 10-formyltetrahydrofolate(2-) + N(1)-(5-phospho-D-ribosyl)glycinamide(1-)  (intracellular)
   Genes: SSU12_0031 or SSU12_0032 or SSU12_0645

14. 10-Formyltetrahydrofolate:5'-phosphoribosyl-5-amino-4-imidazolecarboxamide formyltransferase, EC 2.1.2.3
   10-formyltetrahydrofolate(2-) + 5-amino-1-(5-phospho-D-ribosyl)imidazole-4-carboxamide(2-) ⇌ 5-formamido-1-(5-phospho-D-ribosyl)imidazole-4-carboxamide(2-) + (6S)-5,6,7,8-tetrahydrofolate  (intracellular)
   Genes: SSU12_0032 or SSU12_0031 or SSU12_0645

15. 5,10-Methylenetetrahydrofolate:glycine hydroxymethyltransferase, EC 2.1.2.1
   (6R)-5,10-methylenetetrahydrofolate + H2O + glycine ⇌ L-serine + (6S)-5,6,7,8-tetrahydrofolate  (intracellular)
   Genes: SSU12_0794

16. 10-Formyltetrahydrofolate:L-methionyl-tRNA N-formyltransferase, EC 2.1.2.9
   (6S)-5,6,7,8-tetrahydrofolate + N-formylmethionyl-tRNA(fMet) ⇌ 10-formyltetrahydrofolate(2-) + Met-tRNA(Met)  (intracellular)
   Genes: SSU12_0389

17. 5,10-Methenyltetrahydrofolate 5-hydrolase (decyclizing), EC 3.5.4.9, 6.3.4.3
   H2O + (6R)-5,10-methenyltetrahydrofolate ⇌ H(+) + 10-formyltetrahydrofolate(2-)  (intracellular)
   Genes: SSU12_0457

18. Formate:tetrahydrofolate ligase (ADP-forming), EC 3.5.4.9, 6.3.4.3
   ATP + formate + (6S)-5,6,7,8-tetrahydrofolate ⇌ 10-formyltetrahydrofolate(2-) + ADP + phosphate  (intracellular)
   Genes: SSU12_0645 or SSU12_0031 or SSU12_0032

19. 5,6,7,8-tetrahydrofolate:NADP+ oxidoreductase, EC 1.5.1.3
   2 H(+) + 2 NADPH + folate ⇌ 2 NADP(+) + (6S)-5,6,7,8-tetrahydrofolate  (intracellular)
   Genes: SSU12_0778

20. 5,10-methylenetetrahydrofolate:NADP+ oxidoreductase, EC 1.5.1.5
   (6R)-5,10-methylenetetrahydrofolate + NADP(+) ⇌ (6R)-5,10-methenyltetrahydrofolate + NADPH  (intracellular)
   Genes: SSU12_0457

21. 5-Formyltetrahydrofolate cyclo-ligase (ADP-forming), EC 6.3.3.2
   H(+) + ATP + 5-Formyltetrahydrofolate ⇌ H(+) + (6R)-5,10-methenyltetrahydrofolate + ADP + phosphate  (intracellular)
   Genes: SSU12_1979

22. 5,10-Methylenetetrahydrofolate:D-alanine 2-hydroxymethyltransferase, EC 2.1.2.7
   D-alanine zwitterion + (6R)-5,10-methylenetetrahydrofolate + H2O ⇌ 2-methylserine zwitterion + (6S)-5,6,7,8-tetrahydrofolate  (intracellular)
   Genes: SSU12_0794

23. S-aminomethyldihydrolipoylprotein:(6S)-tetrahydrofolate aminomethyltransferase (ammonia-forming), EC 2.1.2.10
   NH4(+) + dihydrolipoylprotein + (6R)-5,10-methylenetetrahydrofolate ⇌ (6S)-5,6,7,8-tetrahydrofolate + S(8)-aminomethyldihydrolipoylprotein  (intracellular)
   Genes: SSU12_0794

Genes: SSU12_0031, SSU12_0032, SSU12_0645, SSU12_0777, SSU12_0794, SSU12_0778, SSU12_1717, SSU12_0457, SSU12_1979, SSU12_0389, SSU12_1716, SSU12_1962

Subsystem: One carbon pool by folate